L-lysine degradation IV in an organism or community that the file does not name
Subsystem of GCA_036503815.1 (dienerlab/2026_strain_course), a genome-scale metabolic model of an organism or community that the file does not name. It holds 3 reactions and 14 genes.

1. succinyl-CoA:3-hydroxy-3-methylglutarate CoA-transferase (rxn01503_c0), EC 2.8.3.13
   Succinyl-CoA + Meglutol ⇌ Succinate + HMG-CoA  (cytosol)
   Genes: AP027764_1_1432 or AP027764_1_1435

2. 5-Aminopentanoate:2-oxoglutarate aminotransferase (rxn01631_c0), EC 2.6.1.48
   2-Oxoglutarate + 5-Aminopentanoate ⇌ L-Glutamate + 5-Oxopentanoate  (cytosol)
   Genes: AP027764_1_1131 or AP027764_1_2128 or AP027764_1_2540 or AP027764_1_406

3. glutarate-semialdehyde:NAD+ oxidoreductase (rxn01729_c0), EC 1.2.1.20
   H2O + NAD + 5-Oxopentanoate ⇌ 2 H+ + NADH + Glutarate  (cytosol)
   Genes: AP027764_1_1132 or AP027764_1_131 or AP027764_1_2130 or AP027764_1_2346 or AP027764_1_2454 or AP027764_1_2478 or AP027764_1_2542 or AP027764_1_3505